One subsystem of KBase model GCF_001880325.1, a genome-scale metabolic model of Thermus brockianus: 6 reactions and 6 genes.
The model file names no subsystems; reactions are grouped by the subsystem or pathway that their identifiers have in BiGG, VMH, KEGG or MetaCyc, so a group may be only a fragment of its pathway.

reaction | equation | compartment | EC | gene rule | PMID
2-phenylacetamide amidohydrolase | H2O + H+ + 2-Phenylacetamide <-> NH3 + PACT | cytosol | 3.5.1.4 | A0O31_RS10695 | -
Phenylacetate:CoA ligase | ATP + CoA + PACT -> PPi + AMP + 2 H+ + Phenylacetyl-CoA | cytosol | 6.2.1.30 | A0O31_RS00545 | -
(S)-3-hydroxyacyl-CoA:NAD+ oxidoreductase | NAD + 4 H+ + (3S)-3-Hydroxyadipyl-CoA <-> NADH + 3-Oxoadipyl-CoA | cytosol | 1.1.1.157, 1.1.1.35 | A0O31_RS10945 | -
4-hydroxy-2-oxopentanoate pyruvate-lyase (acetaldehyde-forming) | Pyruvate + Acetaldehyde <-> 4-Hydroxy-2-oxovalerate | cytosol | 4.1.3.39 | A0O31_RS00450 | -
L-Phenylalanine:2-oxoglutarate aminotransferase | 2-Oxoglutarate + L-Phenylalanine <-> L-Glutamate + Phenylpyruvate | cytosol | 2.6.1.1, 2.6.1.5, 2.6.1.57 | A0O31_RS08115 | -
Phenylpyruvate:oxygen oxidoreductase (hydroxylating,decarboxylating) | O2 + Phenylpyruvate -> CO2 + 2-Hydroxyphenylacetate | cytosol | 1.13.11.27 | A0O31_RS00515 | -

Subsystem: Phenylalanine metabolism